Cardiolipin Biosynthesis CL(18:4(6Z,9Z,12Z,15Z)/14:0/16:1(9Z)/22:5(4Z,7Z,10Z,13Z,16Z)) (SMP0296983)

Organism: Mus musculus
Category: Metabolite Pathway / Metabolic

Description
Cardiolipin (CL) is an important component of the inner mitochondrial membrane where it constitutes about 20% of the total lipid composition. It is essential for the optimal function of numerous enzymes that are involved in mitochondrial energy metabolism (Wikipedia). Cardiolipin biosynthesis occurs mainly in the mitochondria, but there also exists an alternative synthesis route for CDP-diacylglycerol that takes place in the endoplasmic reticulum. This second route may supplement this pathway. All membrane-localized enzymes are coloured dark green in the image. First, dihydroxyacetone phosphate (or glycerone phosphate) from glycolysis is used by the cytosolic enzyme glycerol-3-phosphate dehydrogenase [NAD(+)] to synthesize sn-glycerol 3-phosphate. Second, the mitochondrial outer membrane enzyme glycerol-3-phosphate acyltransferase esterifies an acyl-group to the sn-1 position of sn-glycerol 3-phosphate to form 1-acyl-sn-glycerol 3-phosphate (lysophosphatidic acid or LPA). Third, the enzyme 1-acyl-sn-glycerol-3-phosphate acyltransferase converts LPA into phosphatidic acid (PA or 1,2-diacyl-sn-glycerol 3-phosphate) by esterifying an acyl-group to the sn-2 position of the glycerol backbone. PA is then transferred to the inner mitochondrial membrane to continue cardiolipin synthesis. Fourth, magnesium-dependent phosphatidate cytidylyltransferase catalyzes the conversion of PA into CDP-diacylglycerol. Fifth, CDP-diacylglycerol--glycerol-3-phosphate 3-phosphatidyltransferase synthesizes phosphatidylglycerophosphate (PGP). Sixth, phosphatidylglycerophosphatase and protein-tyrosine phosphatase dephosphorylates PGP to form phosphatidylglycerol (PG). Last, cardiolipin synthase catalyzes the synthesis of cardiolipin by transferring a phosphatidyl group from a second CDP-diacylglycerol to PG. It requires a divalent metal cation cofactor.

Proteins
Glycerol-3-phosphate dehydrogenase [NAD(+)], cytoplasmic (Gpd1, P13707); Glycerol-3-phosphate dehydrogenase [NAD(+)], cytoplasmic (Gpd1, Q5DTS5); 1-Acyl-sn-glycerol-3-phosphate acyltransferase epsilon (Agpat5, Q9D1E8); 1-acyl-sn-glycerol-3-phosphate acyltransferase epsilon (Agpat5, Q8CGN6); Phosphatidate cytidylyltransferase 2 (Cds2, Q99L43); Phosphatidate cytidylyltransferase 2 (Cds2, Q6NSU1); CDP-diacylglycerol--glycerol-3-phosphate 3-phosphatidyltransferase, mitochondrial (Pgs1, Q8BHF7); CDP-diacylglycerol--glycerol-3-phosphate 3-phosphatidyltransferase, mitochondrial (Pgs1, Q8R4R7); Phosphatidylglycerophosphatase and protein-tyrosine phosphatase 1 (Ptpmt1, Q66GT5); Phosphatidylglycerophosphatase and protein-tyrosine phosphatase 1 (Ptpmt1, Q9D622); Glycerol-3-phosphate acyltransferase; Cardiolipin synthase

Genes in the diagram
Gpam, Crls1

Metabolites
CDP-DG(16:1(9Z)/22:5(4Z,7Z,10Z,13Z,16Z)); Coenzyme A; Cytidine monophosphate; Cytidine triphosphate; Dihydroxyacetone phosphate; Glycerol 3-phosphate; Hydrogen Ion; LysoPA(18:4(6Z,9Z,12Z,15Z)/0:0); NAD; NADH; PA(18:4(6Z,9Z,12Z,15Z)/14:0); PG(16:0/16:0); Phosphate; Pyrophosphate; Stearidonoyl-CoA; Tetradecanoyl-CoA ; Water

Reactions among these elements
1. Dihydroxyacetone phosphate + NADH => Glycerol 3-phosphate + NAD; catalysed by Glycerol-3-phosphate dehydrogenase [NAD(+)], cytoplasmic (Gpd1)
2. Stearidonoyl-CoA + Glycerol 3-phosphate => Coenzyme A + LysoPA(18:4(6Z,9Z,12Z,15Z)/0:0); catalysed by Glycerol-3-phosphate acyltransferase (Gpam)

References
PMID 3027100, PMID 3755721, PMID 3015943, PMID 1721057, PMID 16682971, PMID 16141072